Vitamin B6 metabolism in Streptococcus sp. FDAARGOS_520
Subsystem of 2420308.3 (emmamglass/Bacterial_Pathogens_GENRE_Database), a genome-scale metabolic model of Streptococcus sp. FDAARGOS_520. It holds 8 reactions and 5 genes.
The model file names no subsystems; reactions are grouped by the subsystem or pathway that their identifiers have in BiGG, VMH, KEGG or MetaCyc, so a group may be only a fragment of its pathway.
Gene identifiers with a prefix, such as rhj:HZY79_12550, appear to be sequence matches in KEGG and can belong to other species.

1. NAD-dependent threonine 4-phosphate dehydrogenase (rxn03951_c), EC 1.1.1.262
   4-(Phosphonooxy)-threonine + NAD <=> 2-Amino-3-oxo-4-phosphonooxybutyrate + NADH + H+  (cytosol)
   Genes: rhj:HZY79_12550

2. rxn05116 (rxn05116_c)
   H+ + 2-Amino-3-oxo-4-phosphonooxybutyrate => 3-Amino-2-oxopropyl phosphate + CO2  (cytosol)
   Genes: rhj:HZY79_12550

3. O-Phospho-4-hydroxy-L-threonine phospho-lyase (adding water) (rxn03446_c), EC 4.2.3.1
   H2O + 4-(Phosphonooxy)-threonine => 4-Hydroxy-L-threonine + Phosphate  (cytosol)
   Genes: sag:SAG0055

4. O-Phospho-4-hydroxy-L-threonine:2-oxoglutarate aminotransferase (rxn03445_c), EC 2.6.1.52
   4-(Phosphonooxy)-threonine + 2-Oxoglutarate <=> 2-Oxo-3-hydroxy-4-phosphobutanoate + L-Glutamate  (cytosol)
   Genes: sgc:A964_1477

5. PYRIDOXINE-4-DEHYDROGENASE-RXN (rxn38275_c), EC 1.1.1.65
   Pyridoxol + NADP <=> Pyridoxal + NADPH + H+  (cytosol)
   Genes: lft:FG051_00385

6. Rxnbwi-11.D (rxn38691_c), EC 2.7.1.35
   ATP + Pyridoxal <=> Pyridoxal phosphate + ADP + H+  (cytosol)
   Genes: sag:SAG0101

7. 2.7.1.35 (Plastidal) (rxn38692_c), EC 2.7.1.-
   ATP + Pyridoxol <=> Pyridoxine phosphate + ADP + H+  (cytosol)
   Genes: sag:SAG0101

8. 2.7.1.35 (Plastidal) (rxn38694_c)
   PM + ATP <=> Pyridoxamine phosphate + ADP + H+  (cytosol)
   Genes: sag:SAG0101

Genes: rhj:HZY79_12550, sag:SAG0055, sgc:A964_1477, lft:FG051_00385, sag:SAG0101